SRR9219911.asm1 (Gibbons-Lab/2021_microbiome_course_data): Sulfur metabolism
Organism: an organism or community that the file does not name
3 reactions and 1 gene.
The model file names no subsystems; reactions are grouped by the subsystem or pathway that their identifiers have in BiGG, VMH, KEGG or MetaCyc, so a group may be only a fragment of its pathway.

1. Adenosine 5'-phosphosulfate reductase;, EC 1.8.4.10
   Adenosine 5'-phosphosulfate + Reduced thioredoxin => AMP + 2 H+ + Sulfite + Oxidized thioredoxin  (cytosol)
   Genes: k141_17_412
   KEGG R07176; MetaNetX MNXR95901

2. Metanesulfonate reductase  NADPH2, EC 1.8.2.2
   Methanethiol + 3 H2O + 3 NADP+ <=> 4 H+ + Methanesulfonate + 3 NADPH  (cytosol)
   MetaNetX MNXR101743

3. PAPSSH, EC 3.6.2.2
   2 H+ + Adenosine 3',5'-bisphosphate + Sulfate <=> H2O + 3'-Phosphoadenylyl sulfate  (cytosol)
   Rhea 11232, 11233; KEGG R00507; MetaNetX MNXR102378